Cardiolipin Biosynthesis CL(16:1(9Z)/16:0/16:1(9Z)/22:5(4Z,7Z,10Z,13Z,16Z)) (SMP0068946, PW069959)

Organism: Mus musculus
Category: Metabolic

Description
Cardiolipin (CL) is an important component of the inner mitochondrial membrane where it constitutes about 20% of the total lipid composition. It is essential for the optimal function of numerous enzymes that are involved in mitochondrial energy metabolism (Wikipedia). Cardiolipin biosynthesis occurs mainly in the mitochondria, but there also exists an alternative synthesis route for CDP-diacylglycerol that takes place in the endoplasmic reticulum. This second route may supplement this pathway. All membrane-localized enzymes are coloured dark green in the image. First, dihydroxyacetone phosphate (or glycerone phosphate) from glycolysis is used by the cytosolic enzyme glycerol-3-phosphate dehydrogenase [NAD(+)] to synthesize sn-glycerol 3-phosphate. Second, the mitochondrial outer membrane enzyme glycerol-3-phosphate acyltransferase esterifies an acyl-group to the sn-1 position of sn-glycerol 3-phosphate to form 1-acyl-sn-glycerol 3-phosphate (lysophosphatidic acid or LPA). Third, the enzyme 1-acyl-sn-glycerol-3-phosphate acyltransferase converts LPA into phosphatidic acid (PA or 1,2-diacyl-sn-glycerol 3-phosphate) by esterifying an acyl-group to the sn-2 position of the glycerol backbone. PA is then transferred to the inner mitochondrial membrane to continue cardiolipin synthesis. Fourth, magnesium-dependent phosphatidate cytidylyltransferase catalyzes the conversion of PA into CDP-diacylglycerol. Fifth, CDP-diacylglycerol--glycerol-3-phosphate 3-phosphatidyltransferase synthesizes phosphatidylglycerophosphate (PGP). Sixth, phosphatidylglycerophosphatase and protein-tyrosine phosphatase dephosphorylates PGP to form phosphatidylglycerol (PG). Last, cardiolipin synthase catalyzes the synthesis of cardiolipin by transferring a phosphatidyl group from a second CDP-diacylglycerol to PG. It requires a divalent metal cation cofactor.

Steps
1. NADH + Dihydroxyacetone phosphate + Hydrogen Ion => NAD + Glycerol 3-phosphate; catalyst: Glycerol-3-phosphate dehydrogenase [NAD(+)], cytoplasmic (Gpd1)
2. Palmitoleyl-CoA + Glycerol 3-phosphate => Coenzyme A + LPA(16:1(9Z)/0:0); catalyst: Glycerol-3-phosphate acyltransferase 1, mitochondrial (Gpam)
3. LPA(16:1(9Z)/0:0) + Palmityl-CoA => Coenzyme A + PA(16:1(9Z)/16:0); catalyst: 1-acyl-sn-glycerol-3-phosphate acyltransferase epsilon (Agpat5)
4. Transport: PA(16:1(9Z)/16:0) [Mitochondrial Outer Membrane] => PA(16:1(9Z)/16:0) [Mitochondrial Inner Membrane]
5. Cytidine triphosphate + PA(16:1(9Z)/16:0) => CDP-DG(16:1(9Z)/16:0) + Pyrophosphate; catalyst: Phosphatidate cytidylyltransferase 2 (Cds2); EC 2.7.7.41
6. CDP-DG(16:1(9Z)/16:0) + Glycerol 3-phosphate => Cytidine monophosphate + PGP(16:1(9Z)/16:0); catalyst: CDP-diacylglycerol--glycerol-3-phosphate 3-phosphatidyltransferase, mitochondrial (Pgs1); EC 2.7.8.5
7. PGP(16:1(9Z)/16:0) + Water => PG(16:1(9Z)/16:0) + Phosphate; catalyst: Phosphatidylglycerophosphatase and protein-tyrosine phosphatase 1 (Ptpmt1)
8. PG(16:1(9Z)/16:0) + CDP-DG(16:1(9Z)/22:5(4Z,7Z,10Z,13Z,16Z)) => Cytidine monophosphate + CL(16:1(9Z)/16:0/16:1(9Z)/22:5(4Z,7Z,10Z,13Z,16Z)); catalyst: Cardiolipin synthase (CMP-forming) (Crls1)

Linked pathways
Glycolysis via Dihydroxyacetone phosphate

Proteins
Glycerol-3-phosphate acyltransferase 1, mitochondrial (Gpam, Q61586); Phosphatidylglycerophosphatase and protein-tyrosine phosphatase 1 (Ptpmt1, Q66GT5); CDP-diacylglycerol--glycerol-3-phosphate 3-phosphatidyltransferase, mitochondrial (Pgs1, Q8BHF7); Phosphatidate cytidylyltransferase 2 (Cds2, Q99L43); 1-acyl-sn-glycerol-3-phosphate acyltransferase epsilon (Agpat5, Q9D1E8); Cardiolipin synthase (CMP-forming) (Crls1, Q80ZM8); Glycerol-3-phosphate dehydrogenase [NAD(+)], cytoplasmic (Gpd1, P13707)

Metabolites
CDP-DG(16:1(9Z)/16:0); CDP-DG(16:1(9Z)/22:5(4Z,7Z,10Z,13Z,16Z)); CL(16:1(9Z)/16:0/16:1(9Z)/22:5(4Z,7Z,10Z,13Z,16Z)); Coenzyme A; Cytidine monophosphate; Cytidine triphosphate; Dihydroxyacetone phosphate; Glycerol 3-phosphate; Hydrogen Ion; LPA(16:1(9Z)/0:0); NAD; NADH; PA(16:1(9Z)/16:0); PG(16:1(9Z)/16:0); PGP(16:1(9Z)/16:0); Palmitoleyl-CoA; Palmityl-CoA; Phosphate; Pyrophosphate; Water